Galactose metabolism in Carnobacterium maltaromaticum
Subsystem of Carnobacterium_maltaromaticum_S39_bc39__testmultiplegenomes.RAST.fbamodel (TheMEMOLab/SalmonMicrobialGenomeAtlas_SMGA), a genome-scale metabolic model of Carnobacterium maltaromaticum. It holds 14 reactions and 34 genes.
The model file names no subsystems; reactions are grouped by the subsystem or pathway that their identifiers have in BiGG, VMH, KEGG or MetaCyc, so a group may be only a fragment of its pathway.

1. ATP:D-tagatose-6-phosphate 1-phosphotransferase (rxn02314_c0), EC 2.7.1.11, 2.7.1.144, 2.7.1.56
   ATP + D-Tagatose 6-phosphate <-> ADP + H+ + D-Tagatose 1,6-biphosphate  (cytosol_0)
   Genes: Carnobacterium_maltaromaticum_S39_bc39__testmultiplegenomes.RAST.CDS.2226 or Carnobacterium_maltaromaticum_S39_bc39__testmultiplegenomes.RAST.CDS.3361

2. D tagatose 1 6 bisphosphate D glyceraldehyde 3 phosphate lyase glycerone phosphate forming (rxn00787_c0), EC 4.1.2.40
   D-Tagatose 1,6-biphosphate <-> Glycerone-phosphate + Glyceraldehyde3-phosphate  (cytosol_0)
   Genes: Carnobacterium_maltaromaticum_S39_bc39__testmultiplegenomes.RAST.CDS.1236 or Carnobacterium_maltaromaticum_S39_bc39__testmultiplegenomes.RAST.CDS.3360

3. UDPglucose 4-epimerase (rxn00214_c0), EC 5.1.3.2
   UDP-glucose <-> UDP-galactose  (cytosol_0)
   Genes: Carnobacterium_maltaromaticum_S39_bc39__testmultiplegenomes.RAST.CDS.211 or Carnobacterium_maltaromaticum_S39_bc39__testmultiplegenomes.RAST.CDS.4209 or Carnobacterium_maltaromaticum_S39_bc39__testmultiplegenomes.RAST.CDS.1048 or Carnobacterium_maltaromaticum_S39_bc39__testmultiplegenomes.RAST.CDS.3803 or Carnobacterium_maltaromaticum_S39_bc39__testmultiplegenomes.RAST.CDS.1047

4. UDP-D-galactopyranose furanomutase (rxn00358_c0), EC 5.4.99.9
   UDP-galactose <-> UDP-D-galacto-1,4-furanose  (cytosol_0)
   Genes: Carnobacterium_maltaromaticum_S39_bc39__testmultiplegenomes.RAST.CDS.4547 or Carnobacterium_maltaromaticum_S39_bc39__testmultiplegenomes.RAST.CDS.4548

5. UDPglucose:alpha-D-galactose-1-phosphate uridylyltransferase (rxn00701_c0), EC 2.7.7.12
   UDP-glucose + D-Galactose 1-phosphate <-> UDP-galactose + Glucose-1-phosphate  (cytosol_0)
   Genes: Carnobacterium_maltaromaticum_S39_bc39__testmultiplegenomes.RAST.CDS.1050 or Carnobacterium_maltaromaticum_S39_bc39__testmultiplegenomes.RAST.CDS.1051 or Carnobacterium_maltaromaticum_S39_bc39__testmultiplegenomes.RAST.CDS.1049

6. Protein-N(pai)-phosphohistidine:sugar N(pai)-phosphotransferase (rxn06934_c0), EC 2.7.1.69
   Dulcose + Protein N-pros-phosphohistidine <-> Galactitol 1-phosphate + Protein histidine  (cytosol_0)
   Genes: Carnobacterium_maltaromaticum_S39_bc39__testmultiplegenomes.RAST.CDS.4282 or (Carnobacterium_maltaromaticum_S39_bc39__testmultiplegenomes.RAST.CDS.4283 or Carnobacterium_maltaromaticum_S39_bc39__testmultiplegenomes.RAST.CDS.179 or Carnobacterium_maltaromaticum_S39_bc39__testmultiplegenomes.RAST.CDS.1001 or Carnobacterium_maltaromaticum_S39_bc39__testmultiplegenomes.RAST.CDS.507 or Carnobacterium_maltaromaticum_S39_bc39__testmultiplegenomes.RAST.CDS.2649) or (Carnobacterium_maltaromaticum_S39_bc39__testmultiplegenomes.RAST.CDS.505 or Carnobacterium_maltaromaticum_S39_bc39__testmultiplegenomes.RAST.CDS.1138 or Carnobacterium_maltaromaticum_S39_bc39__testmultiplegenomes.RAST.CDS.4284 or Carnobacterium_maltaromaticum_S39_bc39__testmultiplegenomes.RAST.CDS.504 or Carnobacterium_maltaromaticum_S39_bc39__testmultiplegenomes.RAST.CDS.270 or Carnobacterium_maltaromaticum_S39_bc39__testmultiplegenomes.RAST.CDS.506 or Carnobacterium_maltaromaticum_S39_bc39__testmultiplegenomes.RAST.CDS.2650)

7. N-Acetyl-D-galactosamine 6-phosphate amidohydrolase (rxn03504_c0), EC 3.5.1.25
   H2O + N-Acetyl-D-galactosamine 6-phosphate <-> Acetate + D-Galactosamine 6-phosphate  (cytosol_0)
   Genes: (Carnobacterium_maltaromaticum_S39_bc39__testmultiplegenomes.RAST.CDS.3753 or Carnobacterium_maltaromaticum_S39_bc39__testmultiplegenomes.RAST.CDS.724) or Carnobacterium_maltaromaticum_S39_bc39__testmultiplegenomes.RAST.CDS.3362

8. a-galactosidase (stachyose) (rxn02596_c0), EC 3.2.1.22
   H2O + Stachyose -> Galactose + Melitose  (cytosol_0)
   Genes: Carnobacterium_maltaromaticum_S39_bc39__testmultiplegenomes.RAST.CDS.1061 or Carnobacterium_maltaromaticum_S39_bc39__testmultiplegenomes.RAST.CDS.1062

9. melibiose galactohydrolase (rxn00817_c0), EC 3.2.1.22
   H2O + Melibiose <-> D-Glucose + Galactose  (cytosol_0)
   Genes: Carnobacterium_maltaromaticum_S39_bc39__testmultiplegenomes.RAST.CDS.1061 or Carnobacterium_maltaromaticum_S39_bc39__testmultiplegenomes.RAST.CDS.1062

10. ATP:D-galactose 1-phosphotransferase (rxn00808_c0), EC 2.7.1.6
   ATP + Galactose -> ADP + H+ + D-Galactose 1-phosphate  (cytosol_0)
   Genes: Carnobacterium_maltaromaticum_S39_bc39__testmultiplegenomes.RAST.CDS.1046

11. UTP alpha D galactose 1 phosphate uridylyltransferase (rxn00355_c0), EC 2.7.7.10
   UTP + D-Galactose 1-phosphate -> PPi + UDP-galactose  (cytosol_0)
   Genes: Carnobacterium_maltaromaticum_S39_bc39__testmultiplegenomes.RAST.CDS.1051 or Carnobacterium_maltaromaticum_S39_bc39__testmultiplegenomes.RAST.CDS.1050 or Carnobacterium_maltaromaticum_S39_bc39__testmultiplegenomes.RAST.CDS.1049

12. Raffinose galactohydrolase (rxn00818_c0), EC 3.2.1.22
   H2O + Melitose -> Sucrose + Galactose  (cytosol_0)
   Genes: Carnobacterium_maltaromaticum_S39_bc39__testmultiplegenomes.RAST.CDS.1062 or Carnobacterium_maltaromaticum_S39_bc39__testmultiplegenomes.RAST.CDS.1061

13. sucrose glucohydrolase (rxn00575_c0), EC 3.2.1.10, 3.2.1.20, 3.2.1.48
   H2O + Sucrose -> D-Glucose + D-Fructose  (cytosol_0)
   Genes: Carnobacterium_maltaromaticum_S39_bc39__testmultiplegenomes.RAST.CDS.828

14. rxn03838 (rxn03838_c0), EC 3.2.1.22
   H2O + Manninotriose -> Galactose + Melibiose  (cytosol_0)
   Genes: Carnobacterium_maltaromaticum_S39_bc39__testmultiplegenomes.RAST.CDS.1062 or Carnobacterium_maltaromaticum_S39_bc39__testmultiplegenomes.RAST.CDS.1061

Genes: Carnobacterium_maltaromaticum_S39_bc39__testmultiplegenomes.RAST.CDS.2226, Carnobacterium_maltaromaticum_S39_bc39__testmultiplegenomes.RAST.CDS.3361, Carnobacterium_maltaromaticum_S39_bc39__testmultiplegenomes.RAST.CDS.211, Carnobacterium_maltaromaticum_S39_bc39__testmultiplegenomes.RAST.CDS.4209, Carnobacterium_maltaromaticum_S39_bc39__testmultiplegenomes.RAST.CDS.1048, Carnobacterium_maltaromaticum_S39_bc39__testmultiplegenomes.RAST.CDS.3803, Carnobacterium_maltaromaticum_S39_bc39__testmultiplegenomes.RAST.CDS.1047, Carnobacterium_maltaromaticum_S39_bc39__testmultiplegenomes.RAST.CDS.1236, Carnobacterium_maltaromaticum_S39_bc39__testmultiplegenomes.RAST.CDS.3360, Carnobacterium_maltaromaticum_S39_bc39__testmultiplegenomes.RAST.CDS.828, Carnobacterium_maltaromaticum_S39_bc39__testmultiplegenomes.RAST.CDS.4547, Carnobacterium_maltaromaticum_S39_bc39__testmultiplegenomes.RAST.CDS.4548, Carnobacterium_maltaromaticum_S39_bc39__testmultiplegenomes.RAST.CDS.4282, Carnobacterium_maltaromaticum_S39_bc39__testmultiplegenomes.RAST.CDS.4283, Carnobacterium_maltaromaticum_S39_bc39__testmultiplegenomes.RAST.CDS.179, Carnobacterium_maltaromaticum_S39_bc39__testmultiplegenomes.RAST.CDS.1001, Carnobacterium_maltaromaticum_S39_bc39__testmultiplegenomes.RAST.CDS.507, Carnobacterium_maltaromaticum_S39_bc39__testmultiplegenomes.RAST.CDS.2649, Carnobacterium_maltaromaticum_S39_bc39__testmultiplegenomes.RAST.CDS.505, Carnobacterium_maltaromaticum_S39_bc39__testmultiplegenomes.RAST.CDS.1138, Carnobacterium_maltaromaticum_S39_bc39__testmultiplegenomes.RAST.CDS.4284, Carnobacterium_maltaromaticum_S39_bc39__testmultiplegenomes.RAST.CDS.504, Carnobacterium_maltaromaticum_S39_bc39__testmultiplegenomes.RAST.CDS.270, Carnobacterium_maltaromaticum_S39_bc39__testmultiplegenomes.RAST.CDS.506, Carnobacterium_maltaromaticum_S39_bc39__testmultiplegenomes.RAST.CDS.2650, Carnobacterium_maltaromaticum_S39_bc39__testmultiplegenomes.RAST.CDS.1061, Carnobacterium_maltaromaticum_S39_bc39__testmultiplegenomes.RAST.CDS.1062, Carnobacterium_maltaromaticum_S39_bc39__testmultiplegenomes.RAST.CDS.1051, Carnobacterium_maltaromaticum_S39_bc39__testmultiplegenomes.RAST.CDS.1050, Carnobacterium_maltaromaticum_S39_bc39__testmultiplegenomes.RAST.CDS.1049, Carnobacterium_maltaromaticum_S39_bc39__testmultiplegenomes.RAST.CDS.3753, Carnobacterium_maltaromaticum_S39_bc39__testmultiplegenomes.RAST.CDS.724, Carnobacterium_maltaromaticum_S39_bc39__testmultiplegenomes.RAST.CDS.3362, Carnobacterium_maltaromaticum_S39_bc39__testmultiplegenomes.RAST.CDS.1046